One subsystem of Path2Models BMID000000141457, a genome-scale metabolic model of Denitrovibrio acetiphilus (strain DSM 12809 / N2460): 6 reactions and 8 genes.
The model assigns no subsystems; reactions are grouped by the KEGG pathway of their KEGG reaction, so a group may be only a fragment of its pathway. Arrows are two-way because the pipeline did not curate directions.

- CoA + 3-oxohexanoyl-CoA ⇌ acetyl-CoA(4-) + butanoyl-CoA in the intracellular. butanoyl-CoA:acetyl-CoA C-butanoyltransferase (EC 2.3.1.155, 2.3.1.16, 2.3.1.9), encoded by Dacet_2513.
- CoA + acetoacetyl-CoA(4-) ⇌ 2 acetyl-CoA(4-) in the intracellular. Acetyl-CoA:acetyl-CoA C-acetyltransferase (EC 2.3.1.16, 2.3.1.9), encoded by Dacet_2513.
- diphosphate(3-) + AMP + palmitoyl-CoA ⇌ palmitate + CoA + ATP in the intracellular. Palmitate:CoA ligase (AMP-forming) (EC 6.2.1.12, 6.2.1.3), encoded by Dacet_1191 or Dacet_2254.
- H2O + aldehyde + NAD(+) ⇌ 2 H(+) + NADH(2-) + fatty acid anion in the intracellular. Aldehyde:NAD+ oxidoreductase (EC 1.2.1.3, 1.2.1.5), encoded by MetaCyc_GHC2_1082_MONOMER or MetaCyc_GHC2_1640_MONOMER.
- H2O + trans-dec-2-enoyl-CoA ⇌ (S)-3-hydroxydecanoyl-CoA in the intracellular. (S)-Hydroxydecanoyl-CoA hydro-lyase (EC 4.2.1.17, 4.2.1.74), encoded by MetaCyc_GHC2_2583_MONOMER or MetaCyc_GHC2_2981_MONOMER or MetaCyc_GHC2_2982_MONOMER.
- H2O + crotonoyl-CoA(4-) ⇌ (S)-3-hydroxybutanoyl-CoA(4-) in the intracellular. (S)-3-Hydroxybutanoyl-CoA hydro-lyase (EC 4.2.1.-, 4.2.1.116, 4.2.1.17, 4.2.1.55), encoded by MetaCyc_GHC2_2583_MONOMER or MetaCyc_GHC2_2981_MONOMER or MetaCyc_GHC2_2982_MONOMER.

Subsystem: Fatty acid degradation